One subsystem of Bacillus_thermoamylovorans (opencobra/cobratoolbox), a genome-scale metabolic model of Caldibacillus thermoamylovorans: 156 reactions and 23 genes (part 1 of 2).

reaction | equation | compartment | EC | gene rule | PMID
3-hydroxyacyl-[acyl-carrier-protein] dehydratase (n-C12:1) | (R)-3-hydroxy-cis-dodec-5-enoyl-[acyl-carrier protein] → Water + trans-3-cis-5-dodecenoyl-[acyl-carrier protein] | cytosol | 4.2.1.61 | - | -
enoyl-[acyl-carrier-protein] reductase (NADH) (n-C12:1) | proton + Nicotinamide adenine dinucleotide - reduced + trans-3-cis-5-dodecenoyl-[acyl-carrier protein] → Nicotinamide adenine dinucleotide + cis-dodec-5-enoyl-[acyl-carrier protein] (n-C12:1) | cytosol | 1.3.1.9 | - | -
3-oxoacyl-[acyl-carrier-protein] synthase (n-C14:1) | proton + Malonyl-[acyl-carrier protein] + cis-dodec-5-enoyl-[acyl-carrier protein] (n-C12:1) → acyl carrier protein + carbon dioxide + 3-oxo-cis-myristol-7-eoyl-[acyl-carrier protein] | cytosol | 2.3.1.41 | - | -
acyl-[acyl-carrier-protein] synthetase  (n-C18:0) | ATP + acyl carrier protein + octadecanoate (n-C18:0) → AMP + Diphosphate + Octadecanoyl-ACP (n-C18:0ACP) | cytosol | 6.2.1.20 | - | -
acyl-[acyl-carrier-protein] synthetase  (n-C12:0) | ATP + acyl carrier protein + laurate → Dodecanoyl-ACP (n-C12:0ACP) + AMP + Diphosphate | cytosol | 6.2.1. | - | -
3-oxoacyl-[acyl-carrier-protein] synthase (n-C14:0) | proton + Malonyl-[acyl-carrier protein] + Dodecanoyl-ACP (n-C12:0ACP) → acyl carrier protein + carbon dioxide + 3-Oxotetradecanoyl-[acyl-carrier protein] | cytosol | 2.3.1.86 | g.239847.CDS.1264 and g.239847.CDS.1548 | -
3-oxoacyl-[acyl-carrier-protein] reductase (n-C14:0) | proton + Nicotinamide adenine dinucleotide phosphate - reduced + 3-Oxotetradecanoyl-[acyl-carrier protein] ⇌ Nicotinamide adenine dinucleotide phosphate + (R)-3-Hydroxytetradecanoyl-[acyl-carrier protein] | cytosol | 1.1.1.100, 2.3.1.-, 2.3.1.85 | g.239847.CDS.3553 or g.239847.CDS.1347 or g.239847.CDS.1155 or g.239847.CDS.2479 or g.239847.CDS.1265 or g.239847.CDS.1746 or g.239847.CDS.1245 or g.239847.CDS.2902 or g.239847.CDS.551 or g.239847.CDS.183 or g.239847.CDS.612 or g.239847.CDS.1696 | -
3-hydroxyacyl-[acyl-carrier-protein] dehydratase (n-C14:0) | (R)-3-Hydroxytetradecanoyl-[acyl-carrier protein] → Water + trans-Tetradec-2-enoyl-[acyl-carrier protein] | cytosol | 2.3.1.-, 2.3.1.85, 2.3.1.86 | - | -
enoyl-[acyl-carrier-protein] reductase (NADH) (n-C14:0) | proton + Nicotinamide adenine dinucleotide - reduced + trans-Tetradec-2-enoyl-[acyl-carrier protein] → Nicotinamide adenine dinucleotide + Myristoyl-ACP (n-C14:0ACP) | cytosol | 2.3.1.- | g.239847.CDS.1532 | -
3-oxoacyl-[acyl-carrier-protein] synthase (n-C16:0) | proton + Malonyl-[acyl-carrier protein] + Myristoyl-ACP (n-C14:0ACP) → acyl carrier protein + carbon dioxide + 3-Oxohexadecanoyl-[acyl-carrier protein] | cytosol | 2.3.1.86 | g.239847.CDS.1264 and g.239847.CDS.1548 | -
3-oxoacyl-[acyl-carrier-protein] reductase (n-C16:0) | proton + Nicotinamide adenine dinucleotide phosphate - reduced + 3-Oxohexadecanoyl-[acyl-carrier protein] ⇌ Nicotinamide adenine dinucleotide phosphate + R-3-hydroxypalmitoyl-[acyl-carrier protein] | cytosol | 1.1.1.100, 2.3.1.-, 2.3.1.85 | g.239847.CDS.1265 or g.239847.CDS.2479 or g.239847.CDS.1746 or g.239847.CDS.1245 or g.239847.CDS.1347 or g.239847.CDS.1155 or g.239847.CDS.3553 or g.239847.CDS.1696 or g.239847.CDS.551 or g.239847.CDS.183 or g.239847.CDS.612 or g.239847.CDS.2902 | -
3-hydroxyacyl-[acyl-carrier-protein] dehydratase (n-C16:0) | R-3-hydroxypalmitoyl-[acyl-carrier protein] → Water + trans-Hexadec-2-enoyl-[acyl-carrier protein] | cytosol | 2.3.1.-, 2.3.1.85, 2.3.1.86 | - | -
enoyl-[acyl-carrier-protein] reductase (NADH) (n-C16:0) | proton + Nicotinamide adenine dinucleotide - reduced + trans-Hexadec-2-enoyl-[acyl-carrier protein] → Nicotinamide adenine dinucleotide + Palmitoyl-ACP (n-C16:0ACP) | cytosol | 1.3.1.9 | g.239847.CDS.1532 | -
3-oxoacyl-[acyl-carrier-protein] synthase (n-C18:0) | proton + Malonyl-[acyl-carrier protein] + Palmitoyl-ACP (n-C16:0ACP) → acyl carrier protein + carbon dioxide + 3-Oxooctadecanoyl-[acyl-carrier protein] | cytosol | 2.3.1.41 | g.239847.CDS.1548 and g.239847.CDS.1264 | -
3-oxoacyl-[acyl-carrier-protein] reductase (n-C18:0) | proton + Nicotinamide adenine dinucleotide phosphate - reduced + 3-Oxooctadecanoyl-[acyl-carrier protein] ⇌ Nicotinamide adenine dinucleotide phosphate + (R)-3-Hydroxyoctadecanoyl-[acyl-carrier protein] | cytosol | 1.1.1.100 | g.239847.CDS.1696 or g.239847.CDS.551 or g.239847.CDS.183 or g.239847.CDS.612 or g.239847.CDS.2902 or g.239847.CDS.1245 or g.239847.CDS.1265 or g.239847.CDS.1746 or g.239847.CDS.2479 or g.239847.CDS.1347 or g.239847.CDS.1155 or g.239847.CDS.3553 | -
3-hydroxyacyl-[acyl-carrier-protein] dehydratase (n-C18:0) | (R)-3-Hydroxyoctadecanoyl-[acyl-carrier protein] → Water + trans-octadec-2-enoyl-[acyl-carrier protein] | cytosol | 2.3.1.-, 4.2.1.-, 4.2.1.61 | - | -
enoyl-[acyl-carrier-protein] reductase (NADH) (n-C18:0) | proton + Nicotinamide adenine dinucleotide - reduced + trans-octadec-2-enoyl-[acyl-carrier protein] → Nicotinamide adenine dinucleotide + Octadecanoyl-ACP (n-C18:0ACP) | cytosol | 1.3.1.9 | g.239847.CDS.1532 | -
enoyl-[acyl-carrier-protein] reductase (NADPH) (n-C18:0) | proton + Nicotinamide adenine dinucleotide phosphate - reduced + trans-octadec-2-enoyl-[acyl-carrier protein] → Nicotinamide adenine dinucleotide phosphate + Octadecanoyl-ACP (n-C18:0ACP) | cytosol | 1.3.1.10 | g.239847.CDS.1033 | -
enoyl-[acyl-carrier-protein] reductase (NADPH) (n-C16:0) | proton + Nicotinamide adenine dinucleotide phosphate - reduced + trans-Hexadec-2-enoyl-[acyl-carrier protein] → Nicotinamide adenine dinucleotide phosphate + Palmitoyl-ACP (n-C16:0ACP) | cytosol | 1.3.1.10 | g.239847.CDS.1033 | -
3-hydroxy-palmetoyl-ACP synthesis | 2 proton + Nicotinamide adenine dinucleotide phosphate - reduced + Malonyl-[acyl-carrier protein] + Myristoyl-ACP (n-C14:0ACP) → Nicotinamide adenine dinucleotide phosphate + acyl carrier protein + R-3-hydroxypalmitoyl-[acyl-carrier protein] + carbon dioxide | cytosol | - | - | -
enoyl-[acyl-carrier-protein] reductase (NADPH) (n-C14:0) | proton + Nicotinamide adenine dinucleotide phosphate - reduced + trans-Tetradec-2-enoyl-[acyl-carrier protein] → Nicotinamide adenine dinucleotide phosphate + Myristoyl-ACP (n-C14:0ACP) | cytosol | 2.3.1.86 | g.239847.CDS.1033 | -
3-hydroxyacyl-[acyl-carrier-protein] dehydratase (n-C14:1) | (R)-3-hydroxy-cis-myristol-7-eoyl-[acyl-carrier protein] → Water + trans-3-cis-7-myristoleoyl-[acyl-carrier protein] | cytosol | 4.2.1.61 | - | -
enoyl-[acyl-carrier-protein] reductase (NADH) (n-C14:1) | proton + Nicotinamide adenine dinucleotide - reduced + trans-3-cis-7-myristoleoyl-[acyl-carrier protein] → Nicotinamide adenine dinucleotide + cis-tetradec-7-enoyl-[acyl-carrier protein] (n-C14:1) | cytosol | 1.3.1.9 | - | -
3-oxoacyl-[acyl-carrier-protein] synthase (n-C16:1) | proton + Malonyl-[acyl-carrier protein] + cis-tetradec-7-enoyl-[acyl-carrier protein] (n-C14:1) → acyl carrier protein + carbon dioxide + 3-oxo-cis-palm-9-eoyl-[acyl-carrier protein] | cytosol | 2.3.1.41 | - | -
3-hydroxyacyl-[acyl-carrier-protein] dehydratase (n-C16:1) | (R)-3-hydroxy-cis-palm-9-eoyl-[acyl-carrier protein] → Water + trans-3-cis-9-palmitoleoyl-[acyl-carrier protein] | cytosol | 4.2.1.61 | - | -
enoyl-[acyl-carrier-protein] reductase (NADH) (n-C16:1) | proton + Nicotinamide adenine dinucleotide - reduced + trans-3-cis-9-palmitoleoyl-[acyl-carrier protein] → Nicotinamide adenine dinucleotide + cis-hexadec-9-enoyl-[acyl-carrier protein] (n-C16:1) | cytosol | 1.3.1.9 | - | -
3-oxoacyl-[acyl-carrier-protein] synthase (n-C18:1) | proton + Malonyl-[acyl-carrier protein] + cis-hexadec-9-enoyl-[acyl-carrier protein] (n-C16:1) → acyl carrier protein + carbon dioxide + 3-oxo-cis-vacc-11-enoyl-[acyl-carrier protein] | cytosol | 2.3.1.179 | - | -
3-hydroxyacyl-[acyl-carrier-protein] dehydratase (n-C18:1) | (R)-3-hydroxy-cis-vacc-11-enoyl-[acyl-carrier protein] → Water + trans-3-cis-11-vacceoyl-[acyl-carrier protein] | cytosol | 4.2.1.61 | - | -
enoyl-[acyl-carrier-protein] reductase (NADH) (n-C18:1) | proton + Nicotinamide adenine dinucleotide - reduced + trans-3-cis-11-vacceoyl-[acyl-carrier protein] → Nicotinamide adenine dinucleotide + cis-octadec-11-enoyl-[acyl-carrier protein] (n-C18:1) | cytosol | 1.3.1.9 | - | -
3-oxoacyl-[acyl-carrier-protein] synthase (n-C12:1) | proton + Malonyl-[acyl-carrier protein] + cis-dec-3-enoyl-[acyl-carrier protein] (n-C10:1) → acyl carrier protein + carbon dioxide + 3-oxo-cis-dodec-5-enoyl-[acyl-carrier protein] | cytosol | 2.3.1.41 | - | -
2-methylpropionyl-ACPmalonyl-[acyl-carrier-protein] C-acyltransferase (decarboxylating) | proton + Malonyl-[acyl-carrier protein] + 2-methylpropionyl-ACP,isobutyryl-ACP → acyl carrier protein + carbon dioxide + 4-methyl-3-oxo-pentanoyl-ACP | cytosol | - | g.239847.CDS.1548 and g.239847.CDS.1264 | -
4-methyl-3-oxo-pentanoyl-ACPNADP+ oxidoreductase | proton + Nicotinamide adenine dinucleotide phosphate - reduced + 4-methyl-3-oxo-pentanoyl-ACP ⇌ Nicotinamide adenine dinucleotide phosphate + 4-methyl-3-hydroxy-pentanoyl-ACP | cytosol | - | g.239847.CDS.1696 or g.239847.CDS.183 or g.239847.CDS.551 or g.239847.CDS.612 or g.239847.CDS.2902 or g.239847.CDS.1245 or g.239847.CDS.1265 or g.239847.CDS.2479 or g.239847.CDS.1746 or g.239847.CDS.1155 or g.239847.CDS.1347 or g.239847.CDS.3553 | -
3-methylbutanoyl-ACPmalonyl-[acyl-carrier-protein] C-acyltransferase (decarboxylating) | proton + Malonyl-[acyl-carrier protein] + 3-methylbutanoyl-ACP,isovaleryl-ACP → acyl carrier protein + carbon dioxide + 5-methyl-3-oxo-hexanoyl-ACP | cytosol | - | g.239847.CDS.1264 and g.239847.CDS.1548 | -
5-methyl-3-oxo-hexanoyl-ACPNADP+ oxidoreductase | proton + Nicotinamide adenine dinucleotide phosphate - reduced + 5-methyl-3-oxo-hexanoyl-ACP ⇌ Nicotinamide adenine dinucleotide phosphate + 5-methyl-3-hydroxy-hexanoyl-ACP | cytosol | - | g.239847.CDS.1265 or g.239847.CDS.1746 or g.239847.CDS.2479 or g.239847.CDS.1245 or g.239847.CDS.3553 or g.239847.CDS.1347 or g.239847.CDS.1155 or g.239847.CDS.183 or g.239847.CDS.551 or g.239847.CDS.612 or g.239847.CDS.1696 or g.239847.CDS.2902 | -
5-methyl-3-hydroxy-hexanoyl-ACP hydro-lyase | 5-methyl-3-hydroxy-hexanoyl-ACP → Water + 5-methyl-trans-hex-2-enoyl-ACP | cytosol | - | unknown gene | -
5mthex2eACP[c][e]:nad[c]P+ oxidoreductase (A-specific) | proton + Nicotinamide adenine dinucleotide phosphate - reduced + 5-methyl-trans-hex-2-enoyl-ACP → Nicotinamide adenine dinucleotide phosphate + 5-methyl-hexanoyl-ACP | cytosol | - | g.239847.CDS.1033 | -
5-methyl-hexanoyl-ACPmalonyl-[acyl-carrier-protein] C-acyltransferase (decarboxylating) | proton + Malonyl-[acyl-carrier protein] + 5-methyl-hexanoyl-ACP → acyl carrier protein + carbon dioxide + 7-methyl-3-oxo-octanoyl-ACP | cytosol | - | g.239847.CDS.1264 and g.239847.CDS.1548 | -
7-methyl-3-oxo-octanoyl-ACPNADP+ oxidoreductase | proton + Nicotinamide adenine dinucleotide phosphate - reduced + 7-methyl-3-oxo-octanoyl-ACP ⇌ Nicotinamide adenine dinucleotide phosphate + 7-methyl-3-hydroxy-octanoyl-ACP | cytosol | - | g.239847.CDS.2902 or g.239847.CDS.1696 or g.239847.CDS.183 or g.239847.CDS.551 or g.239847.CDS.612 or g.239847.CDS.1347 or g.239847.CDS.1155 or g.239847.CDS.3553 or g.239847.CDS.2479 or g.239847.CDS.1265 or g.239847.CDS.1746 or g.239847.CDS.1245 | -
7-methyl-3-hydroxy-octanoyl-ACP hydro-lyase | 7-methyl-3-hydroxy-octanoyl-ACP → Water + 7-methyl-trans-oct-2-enoyl-ACP | cytosol | - | unknown gene | -
7mtoct2eACP[c][e]:nad[c]P+ oxidoreductase (A-specific) | proton + Nicotinamide adenine dinucleotide phosphate - reduced + 7-methyl-trans-oct-2-enoyl-ACP → Nicotinamide adenine dinucleotide phosphate + 7-methyl-octanoyl-ACP | cytosol | - | g.239847.CDS.1033 | -
7-methyl-octanoyl-ACPmalonyl-[acyl-carrier-protein] C-acyltransferase (decarboxylating) | proton + Malonyl-[acyl-carrier protein] + 7-methyl-octanoyl-ACP → acyl carrier protein + carbon dioxide + 9-methyl-3-oxo-decanoyl-ACP | cytosol | - | g.239847.CDS.1548 and g.239847.CDS.1264 | -
9-methyl-3-oxo-decanoyl-ACPNADP+ oxidoreductase | proton + Nicotinamide adenine dinucleotide phosphate - reduced + 9-methyl-3-oxo-decanoyl-ACP ⇌ Nicotinamide adenine dinucleotide phosphate + 9-methyl-3-hydroxy-decanoyl-ACP | cytosol | - | g.239847.CDS.3553 or g.239847.CDS.1155 or g.239847.CDS.1347 or g.239847.CDS.1245 or g.239847.CDS.1265 or g.239847.CDS.1746 or g.239847.CDS.2479 or g.239847.CDS.2902 or g.239847.CDS.183 or g.239847.CDS.551 or g.239847.CDS.612 or g.239847.CDS.1696 | -
9-methyl-3-hydroxy-decanoyl-ACP hydro-lyase | 9-methyl-3-hydroxy-decanoyl-ACP → Water + 9-methyl-trans-dec-2-enoyl-ACP | cytosol | - | unknown gene | -
9mtdec2eACP[c][e]:nad[c]P+ oxidoreductase (A-specific | proton + Nicotinamide adenine dinucleotide phosphate - reduced + 9-methyl-trans-dec-2-enoyl-ACP → Nicotinamide adenine dinucleotide phosphate + 9-methyl-decanoyl-ACP | cytosol | - | g.239847.CDS.1033 | -
9-methyl-decanoyl-ACPmalonyl-[acyl-carrier-protein] C-acyltransferase (decarboxylating) | proton + Malonyl-[acyl-carrier protein] + 9-methyl-decanoyl-ACP → acyl carrier protein + carbon dioxide + 11-methyl-3-oxo-dodecanoyl-ACP | cytosol | - | g.239847.CDS.1548 and g.239847.CDS.1264 | -
11-methyl-3-oxo-dodecanoyl-ACPNADP+ oxidoreductase | proton + Nicotinamide adenine dinucleotide phosphate - reduced + 11-methyl-3-oxo-dodecanoyl-ACP ⇌ Nicotinamide adenine dinucleotide phosphate + 11-methyl-3-hydroxy-dodecanoyl-ACP | cytosol | - | g.239847.CDS.2902 or g.239847.CDS.551 or g.239847.CDS.183 or g.239847.CDS.612 or g.239847.CDS.1696 or g.239847.CDS.3553 or g.239847.CDS.1155 or g.239847.CDS.1347 or g.239847.CDS.1245 or g.239847.CDS.2479 or g.239847.CDS.1265 or g.239847.CDS.1746 | -
11-methyl-3-hydroxy-dodecanoyl-ACP hydro-lyase | 11-methyl-3-hydroxy-dodecanoyl-ACP → Water + 11-methyl-trans-dodec-2-enoyl-ACP | cytosol | - | unknown gene | -
11mtddec2eACP[c][e]:nad[c]P+ oxidoreductase (A-specific) | proton + Nicotinamide adenine dinucleotide phosphate - reduced + 11-methyl-trans-dodec-2-enoyl-ACP → Nicotinamide adenine dinucleotide phosphate + 11-methyl-dodecanoyl-ACP | cytosol | - | g.239847.CDS.1033 | -
11-methyl-dodecanoyl-ACPmalonyl-[acyl-carrier-protein] C-acyltransferase (decarboxylating) | proton + Malonyl-[acyl-carrier protein] + 11-methyl-dodecanoyl-ACP → acyl carrier protein + carbon dioxide + 13-methyl-3-oxo-tetra-decanoyl-ACP | cytosol | - | g.239847.CDS.1264 and g.239847.CDS.1548 | -
13-methyl-3-oxo-tetra-decanoyl-ACPNADP+ oxidoreductase | proton + Nicotinamide adenine dinucleotide phosphate - reduced + 13-methyl-3-oxo-tetra-decanoyl-ACP ⇌ Nicotinamide adenine dinucleotide phosphate + 13-methyl-3-hydroxy-tetra-decanoyl-ACP | cytosol | - | g.239847.CDS.2902 or g.239847.CDS.1696 or g.239847.CDS.183 or g.239847.CDS.551 or g.239847.CDS.612 or g.239847.CDS.1155 or g.239847.CDS.1347 or g.239847.CDS.3553 or g.239847.CDS.1245 or g.239847.CDS.1746 or g.239847.CDS.1265 or g.239847.CDS.2479 | -
13-methyl-3-hydroxy-tetra-decanoyl-ACP hydro-lyase | 13-methyl-3-hydroxy-tetra-decanoyl-ACP → Water + 13-methyl-trans-tetra-dec-2-enoyl-ACP | cytosol | - | unknown gene | -
13mtmrs2eACP[c][e]:nad[c]P+ oxidoreductase (A-specific) | proton + Nicotinamide adenine dinucleotide phosphate - reduced + 13-methyl-trans-tetra-dec-2-enoyl-ACP → Nicotinamide adenine dinucleotide phosphate + 13-methyl-tetra-decanoyl-ACP | cytosol | - | g.239847.CDS.1033 | -
13-methyl-tetra-decanoyl-ACPmalonyl-[acyl-carrier-protein] C-acyltransferase (decarboxylating) | proton + Malonyl-[acyl-carrier protein] + 13-methyl-tetra-decanoyl-ACP → acyl carrier protein + carbon dioxide + 15-methyl-3-oxo-hexa-decanoyl-ACP | cytosol | - | g.239847.CDS.1548 and g.239847.CDS.1264 | -
15-methyl-3-oxo-hexa-decanoyl-ACPNADP+ oxidoreductase | proton + Nicotinamide adenine dinucleotide phosphate - reduced + 15-methyl-3-oxo-hexa-decanoyl-ACP ⇌ Nicotinamide adenine dinucleotide phosphate + 15-methyl-3-hydroxy-hexa-decanoyl-ACP | cytosol | - | g.239847.CDS.1245 or g.239847.CDS.2479 or g.239847.CDS.1265 or g.239847.CDS.1746 or g.239847.CDS.3553 or g.239847.CDS.1347 or g.239847.CDS.1155 or g.239847.CDS.551 or g.239847.CDS.183 or g.239847.CDS.612 or g.239847.CDS.1696 or g.239847.CDS.2902 | -
15-methyl-3-hydroxy-hexa-decanoyl-ACP hydro-lyase | 15-methyl-3-hydroxy-hexa-decanoyl-ACP → Water + 15-methyl-trans-hexa-dec-2-enoyl-ACP | cytosol | - | unknown gene | -
15mtpalm2eACP[c][e]:nad[c]P+ oxidoreductase (A-specific) | proton + Nicotinamide adenine dinucleotide phosphate - reduced + 15-methyl-trans-hexa-dec-2-enoyl-ACP → Nicotinamide adenine dinucleotide phosphate + 15-methyl-hexa-decanoyl-ACP | cytosol | - | g.239847.CDS.1033 | -
15-methyl-trans-hexa-dec-2-enoyl-ACPNAD+ oxidoreductase (A-specific) | proton + Nicotinamide adenine dinucleotide - reduced + 15-methyl-trans-hexa-dec-2-enoyl-ACP → Nicotinamide adenine dinucleotide + 15-methyl-hexa-decanoyl-ACP | cytosol | - | g.239847.CDS.1532 | -
13-methyl-trans-tetra-dec-2-enoyl-ACPNAD+ oxidoreductase (A-specific) | proton + Nicotinamide adenine dinucleotide - reduced + 13-methyl-trans-tetra-dec-2-enoyl-ACP → Nicotinamide adenine dinucleotide + 13-methyl-tetra-decanoyl-ACP | cytosol | - | g.239847.CDS.1532 | -
11-methyl-trans-dodec-2-enoyl-ACPNAD+ oxidoreductase (A-specific) | proton + Nicotinamide adenine dinucleotide - reduced + 11-methyl-trans-dodec-2-enoyl-ACP → Nicotinamide adenine dinucleotide + 11-methyl-dodecanoyl-ACP | cytosol | - | g.239847.CDS.1532 | -
9-methyl-trans-dec-2-enoyl-ACPNAD+ oxidoreductase (A-specific) | proton + Nicotinamide adenine dinucleotide - reduced + 9-methyl-trans-dec-2-enoyl-ACP → Nicotinamide adenine dinucleotide + 9-methyl-decanoyl-ACP | cytosol | - | g.239847.CDS.1532 | -
7-methyl-trans-oct-2-enoyl-ACPNAD+ oxidoreductase (A-specific) | proton + Nicotinamide adenine dinucleotide - reduced + 7-methyl-trans-oct-2-enoyl-ACP → Nicotinamide adenine dinucleotide + 7-methyl-octanoyl-ACP | cytosol | - | g.239847.CDS.1532 | -
5-methyl-trans-hex-2-enoyl-ACPNAD+ oxidoreductase (A-specific) | proton + Nicotinamide adenine dinucleotide - reduced + 5-methyl-trans-hex-2-enoyl-ACP → Nicotinamide adenine dinucleotide + 5-methyl-hexanoyl-ACP | cytosol | - | g.239847.CDS.1532 | -
4-methyl-3-oxo-hexanoyl-ACPmalonyl-[acyl-carrier-protein] C-acyltransferase (decarboxylating) | proton + 2-methylbutanoyl-ACP,2-methylbutyryl-ACP + Malonyl-[acyl-carrier protein] → acyl carrier protein + carbon dioxide + 4-methyl-3-oxo-hexanoyl-ACP | cytosol | - | g.239847.CDS.1264 and g.239847.CDS.1548 | -
4-methyl-3-oxo-hexanoyl-ACPNADP+ oxidoreductase | proton + Nicotinamide adenine dinucleotide phosphate - reduced + 4-methyl-3-oxo-hexanoyl-ACP ⇌ Nicotinamide adenine dinucleotide phosphate + 4-methyl-3-hydroxy-hexanoyl-ACP | cytosol | - | g.239847.CDS.3553 or g.239847.CDS.1155 or g.239847.CDS.1347 or g.239847.CDS.1245 or g.239847.CDS.1265 or g.239847.CDS.2479 or g.239847.CDS.1746 or g.239847.CDS.2902 or g.239847.CDS.551 or g.239847.CDS.183 or g.239847.CDS.612 or g.239847.CDS.1696 | -
4-methyl-3-hydroxy-hexanoyl-ACP hydro-lyase | 4-methyl-3-hydroxy-hexanoyl-ACP → Water + 4-methyl-trans-hex-2-enoyl-ACP | cytosol | - | unknown gene | -
4mthex2eACP[c][e]:nad[c]P+ oxidoreductase (A-specific) | proton + Nicotinamide adenine dinucleotide phosphate - reduced + 4-methyl-trans-hex-2-enoyl-ACP → Nicotinamide adenine dinucleotide phosphate + 4-methyl-hexanoyl-ACP | cytosol | - | g.239847.CDS.1033 | -
4-methyl-hexanoyl-ACPmalonyl-[acyl-carrier-protein] C-acyltransferase (decarboxylating) | proton + Malonyl-[acyl-carrier protein] + 4-methyl-hexanoyl-ACP → acyl carrier protein + carbon dioxide + 6-methyl-3-oxo-octanoyl-ACP | cytosol | - | g.239847.CDS.1548 and g.239847.CDS.1264 | -
6-methyl-3-oxo-octanoyl-ACPNADP+ oxidoreductase | proton + Nicotinamide adenine dinucleotide phosphate - reduced + 6-methyl-3-oxo-octanoyl-ACP ⇌ Nicotinamide adenine dinucleotide phosphate + 6-methyl-3-hydroxy-octanoyl-ACP | cytosol | - | g.239847.CDS.183 or g.239847.CDS.551 or g.239847.CDS.612 or g.239847.CDS.1696 or g.239847.CDS.2902 or g.239847.CDS.1245 or g.239847.CDS.2479 or g.239847.CDS.1265 or g.239847.CDS.1746 or g.239847.CDS.3553 or g.239847.CDS.1155 or g.239847.CDS.1347 | -
6-methyl-3-hydroxy-octanoyl-ACP hydro-lyase | 6-methyl-3-hydroxy-octanoyl-ACP → Water + 6-methyl-trans-oct-2-enoyl-ACP | cytosol | - | unknown gene | -
6mtoct2eACP[c][e]:nad[c]P+ oxidoreductase (A-specific) | proton + Nicotinamide adenine dinucleotide phosphate - reduced + 6-methyl-trans-oct-2-enoyl-ACP → Nicotinamide adenine dinucleotide phosphate + 6-methyl-octanoyl-ACP | cytosol | - | g.239847.CDS.1033 | -
6-methyl-octanoyl-ACPmalonyl-[acyl-carrier-protein] C-acyltransferase (decarboxylating) | proton + Malonyl-[acyl-carrier protein] + 6-methyl-octanoyl-ACP → acyl carrier protein + carbon dioxide + 8-methyl-3-oxo-decanoyl-ACP | cytosol | - | g.239847.CDS.1264 and g.239847.CDS.1548 | -
8-methyl-3-oxo-decanoyl-ACPNADP+ oxidoreductase | proton + Nicotinamide adenine dinucleotide phosphate - reduced + 8-methyl-3-oxo-decanoyl-ACP ⇌ Nicotinamide adenine dinucleotide phosphate + 8-methyl-3-hydroxy-decanoyl-ACP | cytosol | - | g.239847.CDS.1245 or g.239847.CDS.1265 or g.239847.CDS.1746 or g.239847.CDS.2479 or g.239847.CDS.1155 or g.239847.CDS.1347 or g.239847.CDS.3553 or g.239847.CDS.1696 or g.239847.CDS.551 or g.239847.CDS.612 or g.239847.CDS.183 or g.239847.CDS.2902 | -
8-methyl-3-hydroxy-decanoyl-ACP hydro-lyase | 8-methyl-3-hydroxy-decanoyl-ACP → Water + 8-methyl-trans-dec-2-enoyl-ACP | cytosol | - | unknown gene | -
8mtdec2eACP[c][e]:nad[c]P+ oxidoreductase (A-specific) | proton + Nicotinamide adenine dinucleotide phosphate - reduced + 8-methyl-trans-dec-2-enoyl-ACP → Nicotinamide adenine dinucleotide phosphate + 8-methyl-decanoyl-ACP | cytosol | - | g.239847.CDS.1033 | -
8-methyl-decanoyl-ACPmalonyl-[acyl-carrier-protein] C-acyltransferase (decarboxylating) | proton + Malonyl-[acyl-carrier protein] + 8-methyl-decanoyl-ACP → acyl carrier protein + carbon dioxide + 10-methyl-3-oxo-dodecanoyl-ACP | cytosol | - | g.239847.CDS.1264 and g.239847.CDS.1548 | -
10-methyl-3-oxo-dodecanoyl-ACPNADP+ oxidoreductase | proton + Nicotinamide adenine dinucleotide phosphate - reduced + 10-methyl-3-oxo-dodecanoyl-ACP ⇌ Nicotinamide adenine dinucleotide phosphate + 10-methyl-3-hydroxy-dodecanoyl-ACP | cytosol | - | g.239847.CDS.3553 or g.239847.CDS.1155 or g.239847.CDS.1347 or g.239847.CDS.1265 or g.239847.CDS.2479 or g.239847.CDS.1746 or g.239847.CDS.1245 or g.239847.CDS.2902 or g.239847.CDS.551 or g.239847.CDS.612 or g.239847.CDS.183 or g.239847.CDS.1696 | -
10-methyl-3-hydroxy-dodecanoyl-ACP hydro-lyase | 10-methyl-3-hydroxy-dodecanoyl-ACP → Water + 10-methyl-trans-dodec-2-enoyl-ACP | cytosol | - | unknown gene | -
10mtddec2eACP[c][e]:nad[c]P+ oxidoreductase (A-specific) | proton + Nicotinamide adenine dinucleotide phosphate - reduced + 10-methyl-trans-dodec-2-enoyl-ACP → Nicotinamide adenine dinucleotide phosphate + 10-methyl-dodecanoyl-ACP | cytosol | - | g.239847.CDS.1033 | -
10-methyl-dodecanoyl-ACPmalonyl-[acyl-carrier-protein] C-acyltransferase (decarboxylating) | proton + Malonyl-[acyl-carrier protein] + 10-methyl-dodecanoyl-ACP → acyl carrier protein + carbon dioxide + 12-methyl-3-oxo-tetra-decanoyl-ACP | cytosol | - | g.239847.CDS.1548 and g.239847.CDS.1264 | -
12-methyl-3-oxo-tetra-decanoyl-ACPNADP+ oxidoreductase | proton + Nicotinamide adenine dinucleotide phosphate - reduced + 12-methyl-3-oxo-tetra-decanoyl-ACP ⇌ Nicotinamide adenine dinucleotide phosphate + 12-methyl-3-hydroxy-tetra-decanoyl-ACP | cytosol | - | g.239847.CDS.1347 or g.239847.CDS.1155 or g.239847.CDS.3553 or g.239847.CDS.1265 or g.239847.CDS.1746 or g.239847.CDS.2479 or g.239847.CDS.1245 or g.239847.CDS.2902 or g.239847.CDS.1696 or g.239847.CDS.551 or g.239847.CDS.183 or g.239847.CDS.612 | -

Subsystem: Fatty acid synthesis